De Novo Triacylglycerol Biosynthesis TG(22:0/18:4(6Z,9Z,12Z,15Z)/20:3(5Z,8Z,11Z)) (PW136001)

Organism: Mus musculus
Category: Metabolic
Propagated by homology from PW020844

Summary
A triglyceride (TG, triacylglycerol, TAG, or triacylglyceride) is an ester derived from glycerol and three fatty acids. Triglycerides are the main constituents of body fat in humans and other animals, as well as vegetable fat. They are also present in the blood to enable the bidirectional transference of adipose fat and blood glucose from the liver, and are a major component of human skin oils. (Wikipedia) De novo biosynthesis of triglycerides is also known as the phosphatidic acid pathway, and it is mainly associated with the liver and adipose tissue. All membrane-localized enzymes are coloured dark green in the image. First, dihydroxyacetone phosphate (or glycerone phosphate) from glycolysis is used by the cytosolic enzyme glycerol-3-phosphate dehydrogenase [NAD(+)] to synthesize sn-glycerol 3-phosphate. Second, the mitochondrial outer membrane enzyme glycerol-3-phosphate acyltransferase esterifies an acyl-group to the sn-1 position of sn-glycerol 3-phosphate to form 1-acyl-sn-glycerol 3-phosphate (lysophosphatidic acid or LPA). The next three steps are localized to the endoplasmic reticulum membrane. The enzyme 1-acyl-sn-glycerol-3-phosphate acyltransferase converts LPA into phosphatidic acid (1,2-diacyl-sn-glycerol 3-phosphate) by esterifying an acyl-group to the sn-2 position of the glycerol backbone. Next, magnesium-dependent phosphatidate phosphatase catalyzes the conversion of phosphatidic acid into diacylglycerol. Last, the enzyme diacylglycerol O-acyltransferase synthesizes triacylglycerol from diacylglycerol and a fatty acyl-CoA.

Reactions among these elements
1. Dihydroxyacetone phosphate + NADH => Glycerol 3-phosphate + NAD; enzyme: Glycerol-3-phosphate dehydrogenase [NAD(+)], cytoplasmic (Gpd1)
2. Docosanoyl-CoA + Glycerol 3-phosphate => Coenzyme A + LysoPA(22:0/0:0); enzyme: Glycerol-3-phosphate acyltransferase (Gpam)
3. LysoPA(22:0/0:0) + Stearidonoyl-CoA => Coenzyme A + PA(22:0/18:4(6Z,9Z,12Z,15Z)); enzyme: 1-Acyl-sn-glycerol-3-phosphate acyltransferase
4. PA(22:0/18:4(6Z,9Z,12Z,15Z)) + Water => DG(22:0/18:4(6Z,9Z,12Z,15Z)/0:0) + Phosphate; enzyme: Phosphatidate phosphatase
5. DG(22:0/18:4(6Z,9Z,12Z,15Z)/0:0) + Meadoyl-CoA => TG(22:0/18:4(6Z,9Z,12Z,15Z)/20:3(5Z,8Z,11Z)) + Coenzyme A; enzyme: Diacylglycerol O-acyltransferase

Proteins
Glycerol-3-phosphate dehydrogenase [NAD(+)], cytoplasmic (Gpd1, P13707)

Metabolites
Coenzyme A; DG(22:0/18:4(6Z,9Z,12Z,15Z)/0:0); Dihydroxyacetone phosphate; Docosanoyl-CoA; Glycerol 3-phosphate; Hydrogen Ion; LysoPA(22:0/0:0); Meadoyl-CoA; NAD; NADH; PA(22:0/18:4(6Z,9Z,12Z,15Z)); Phosphate; Stearidonoyl-CoA; TG(22:0/18:4(6Z,9Z,12Z,15Z)/20:3(5Z,8Z,11Z)); Water